One subsystem of Klebsiella pneumoniae MGH 78578 (ModelSEED/ProjectNotebooks), a genome-scale metabolic model of Klebsiella pneumoniae subsp. pneumoniae MGH 78578: 4 reactions and 7 genes.
The model file names no subsystems; reactions are grouped by the subsystem or pathway that their identifiers have in BiGG, VMH, KEGG or MetaCyc, so a group may be only a fragment of its pathway.

1. thiosulfate:cyanide sulfurtranserase, EC 2.8.1.1
   HCN + H2S2O3 <-> Sulfite + Thiocyanate  (cytosol)
   Genes: peg_3834

2. hydrogen-sulfide:NADP+ oxidoreductase, EC 1.8.1.2, 1.8.2.2
   Sulfite + 4 H+ + 3 NADPH -> 3 NADP + H2S + 3 H2O  (cytosol)
   Genes: peg_3116 and peg_3117

3. FMNH2-dependent monooxygenase (methanesulfonate), EC 1.14.14.34
   flavin_mononucleotide reduced_C17H22N4O9P + O2 + methanesulfonate -> Sulfite + FMN + Formaldehyde + H2O  (cytosol)
   Genes: peg_3149 or peg_2123 or peg_989

4. adenosine 3',5'-bisphosphate,sulfite:oxidized-thioredoxin oxidoreductase, EC 1.8.4.8
   3-phosphoadenylylsulfate + trdrd -> trdox + Sulfite + Adenosine 3-5-bisphosphate  (cytosol)
   Genes: peg_3115

Genes: peg_3834, peg_3149, peg_2123, peg_989, peg_3115, peg_3116, peg_3117

Subsystem: Sulfur metabolism